Valine, leucine, and isoleucine metabolism in Porphyromonas endodontalis ATCC 35406
Subsystem of EMBL GEMs Porphyromonas endodontalis ATCC 35406, a genome-scale metabolic model of Porphyromonas endodontalis ATCC 35406. It holds 7 reactions and 2 genes.
The model file names no subsystems; reactions are grouped by the subsystem or pathway that their identifiers have in BiGG, VMH, KEGG or MetaCyc, so a group may be only a fragment of its pathway.

- 2-Oxoglutarate + L-Isoleucine <=> (S)-3-Methyl-2-oxopentanoate + L-Glutamate in the cytosol. Isoleucine transaminase (EC 2.6.1.42), encoded by LA319_RS07205 [WP_004331983_1].
- 2-Oxoglutarate + L-Leucine <=> 4-Methyl-2-oxopentanoate + L-Glutamate in the cytosol. Leucine transaminase (EC 2.6.1.67), encoded by LA319_RS07205 [WP_004331983_1].
- 2-Oxoglutarate + L-Valine <=> 3-Methyl-2-oxobutanoate + L-Glutamate in the cytosol. Valine transaminase (EC 2.6.1.6), encoded by LA319_RS07205 [WP_004331983_1].
- L-Threonine => 2-Oxobutanoate + Ammonium in the cytosol. L-threonine deaminase (EC 4.3.1.19), encoded by LA319_RS04705 [WP_052296664_1].
- 2-Oxobutanoate + H+ + Pyruvate => (S)-2-Aceto-2-hydroxybutanoate + CO2 in the cytosol. 2-aceto-2-hydroxybutanoate synthase (EC 2.2.1.6), no gene assigned.
- (S)-2-Aceto-2-hydroxybutanoate + H+ + NADPH <=> (R)-2,3-Dihydroxy-3-methylpentanoate + NADP+ in the cytosol. Ketol-acid reductoisomerase (2-Acetolactate) (EC 1.1.1.86), no gene assigned.
- (R)-2,3-Dihydroxy-3-methylpentanoate => (S)-3-Methyl-2-oxopentanoate + H2O in the cytosol. Dihydroxy-acid dehydratase (2,3-dihydroxy-3-methylpentanoate) (EC 4.2.1.9), no gene assigned.